One carbon pool by folate in Bartonella ancashensis
Subsystem of 1318743.3 (emmamglass/ProbioticsAndWomensHealth), a genome-scale metabolic model of Bartonella ancashensis. It holds 12 reactions and 8 genes.
The model file names no subsystems; reactions are grouped by the subsystem or pathway that their identifiers have in BiGG, VMH, KEGG or MetaCyc, so a group may be only a fragment of its pathway.
Identifiers like banc:PU02_0111 are KEGG genes, often of other species, which seem to stand in for this genome's matching genes.

- 5-Formyltetrahydrofolate + H+ -> 5-10-Methenyltetrahydrofolate + H2O in the cytosol. RXN-6321 (EC 2.1.2.10), encoded by banc:PU02_0111 or msd:MYSTI_06963.
- 10-Formyltetrahydrofolate + H+ <-> H2O + 5-10-Methenyltetrahydrofolate in the cytosol. Methenyltetrahydrofolate Cyclohydrolase (EC 3.5.4.9), encoded by banc:PU02_0015.
- NADPH + 5-10-Methenyltetrahydrofolate <-> NADP + 5-10-Methylenetetrahydrofolate in the cytosol. Methylenetetrahydrofolate Dehydrogenase (Nadp+) (EC 1.5.1.5), encoded by banc:PU02_0015.
- 2 H+ + Tetrahydrofolate + N-Formyl-GAR <-> H2O + 5-10-Methenyltetrahydrofolate + GAR in the cytosol. N2-Formyl-N1-(5-phospho-D-ribosyl)glycinamide formyltransferase (EC 2.1.2.2), encoded by banc:PU02_1021.
- L-Methionyl-tRNA + 10-Formyltetrahydrofolate <-> N-Formylmethionyl-tRNA + H+ + Tetrahydrofolate in the cytosol. 10-Formyltetrahydrofolate:L-methionyl-tRNA N-formyltransferase (EC 2.1.2.9), encoded by tmr:Tmar_0918 or banc:PU02_0516.
- Folate + 2 NADPH + 2 H+ <-> 2 NADP + Tetrahydrofolate in the cytosol. 5,6,7,8-Tetrahydrofolate:Nadp+ Oxidoreductase (EC 1.5.1.3), encoded by banc:PU02_0828.
- NADP + Tetrahydrofolate <-> NADPH + H+ + Dihydrofolate in the cytosol. 5,6,7,8-tetrahydrofolate:NADP+ oxidoreductase (EC 1.5.1.3), encoded by banc:PU02_0828.
- Dihydrofolate + NAD <-> NADH + H+ + Folate in the cytosol. Dihydrofolate:NAD+ oxidoreductase (EC 1.5.1.3), encoded by banc:PU02_0828.
- 2 NAD + Tetrahydrofolate <-> 2 NADH + 2 H+ + Folate in the cytosol. 5,6,7,8-Tetrahydrofolate:NAD+ oxidoreductase (EC 1.5.1.3), encoded by banc:PU02_0828.
- NADP + Dihydrofolate <-> NADPH + H+ + Folate in the cytosol. Dihydrofolate:NADP+ oxidoreductase (EC 1.5.1.3), encoded by banc:PU02_0828.
- NADH + H+ + Dihydrofolate <-> NAD + Tetrahydrofolate in the cytosol. 5,6,7,8-Tetrahydrofolate:NAD+ oxidoreductase (EC 1.5.1.3), encoded by banc:PU02_0828.
- ATP + 5-Formyltetrahydrofolate -> ADP + Phosphate + 5-10-Methenyltetrahydrofolate in the cytosol. 5-Formyltetrahydrofolate Cyclo-Ligase (EC 6.3.3.2), encoded by banc:PU02_0271.

Genes: banc:PU02_0111, msd:MYSTI_06963, banc:PU02_0015, banc:PU02_0828, tmr:Tmar_0918, banc:PU02_0516, banc:PU02_1021, banc:PU02_0271